# Homologous recombination - Rhodopseudomonas palustris CGA009
KEGG pathway rpa03440
Organism: Rhodopseudomonas palustris CGA009 (Prokaryotes > Bacteria > Alphaproteobacteria > Rhodopseudomonas)
Genes are placed on KEGG's reference pathway by orthology. The organism may not use every step.
Class: Genetic Information Processing > Replication and repair

Homologous recombination (HR) is essential for the accurate repair of DNA double-strand breaks (DSBs), potentially lethal lesions. HR takes place in the late S-G2 phase of the cell cycle and involves the generation of a single-stranded region of DNA, followed by strand invasion, formation of a Holliday junction, DNA synthesis using the intact strand as a template, branch migration and resolution. It is investigated that RecA/Rad51 family proteins play a central role. The breast cancer susceptibility protein Brca2 and the RecQ helicase BLM (Bloom syndrome mutated) are tumor suppressors that maintain genome integrity, at least in part, through HR.

Genes
* recJ (TX73_012960): single-stranded-DNA-specific exonuclease RecJ [K07462; EC 3.1.-.-]
* TX73_014570: single-stranded DNA-binding protein [K03111]
* recF (TX73_000015): DNA replication/repair protein RecF [K03629]
* recO (TX73_013990): DNA repair protein RecO [K03584]
* recR (TX73_003195): recombination mediator RecR [K06187]
* recA (TX73_019940): recombinase RecA [K03553]
* polA (TX73_024545): DNA polymerase I [K02335; EC 2.7.7.7]
* ruvA (TX73_005655): Holliday junction branch migration protein RuvA [K03550]
* ruvB (TX73_005665): Holliday junction branch migration DNA helicase RuvB [K03551; EC 5.6.2.4]
* ruvC (TX73_005650): crossover junction endodeoxyribonuclease RuvC [K01159; EC 3.1.21.10]
* recG (TX73_013795): ATP-dependent DNA helicase RecG [K03655; EC 5.6.2.4]
* dnaE (TX73_015150): DNA polymerase III subunit alpha [K02337; EC 2.7.7.7]
* dnaN (TX73_000010): DNA polymerase III subunit beta [K02338; EC 2.7.7.7]
* TX73_003185: DNA polymerase III subunit gamma/tau [K02343; EC 2.7.7.7]
* holA (TX73_001505): DNA polymerase III subunit delta [K02340; EC 2.7.7.7]
* TX73_014380: DNA polymerase III subunit delta' [K02341; EC 2.7.7.7]
* dnaQ (TX73_001565): DNA polymerase III subunit epsilon [K02342; EC 2.7.7.7]
* TX73_015825: DNA polymerase III subunit chi [K02339; EC 2.7.7.7]
* TX73_000940: primosomal protein N' [K04066; EC 5.6.2.4]
